Oxidative Phosphorylation in an organism or community that the file does not name
Subsystem of ModelinRefCondition_suc6p (SystemsBioinformatics/cbmpy), a genome-scale metabolic model of an organism or community that the file does not name. It holds 16 reactions.
The model file names no subsystems; reactions are grouped by the subsystem or pathway that their identifiers have in BiGG, VMH, KEGG or MetaCyc, so a group may be only a fragment of its pathway.

- 3 ADP [cytosol] + 3 Phosphate [cytosol] + 14 H+ [periplasm] → 3 ATP [cytosol] + 11 H+ [cytosol] + 3 H2O [cytosol]. ATP synthase (four protons for one ATP) (periplasm) (EC 3.6.3.14), no gene assigned.
- 4 H+ [cytosol] + Nicotinamide adenine dinucleotide phosphate - reduced [cytosol] + Plastoquinone [thylakoid lumen] → Nicotinamide adenine dinucleotide phosphate [cytosol] + 3 H+ [thylakoid lumen] + Plastoquinol [thylakoid lumen]. NAD(P)H dehydrogenase (plastoquinone-8 & 3 protons) (tilacoide), no gene assigned.
- Nicotinamide adenine dinucleotide + Nicotinamide adenine dinucleotide phosphate - reduced → Nicotinamide adenine dinucleotide - reduced + Nicotinamide adenine dinucleotide phosphate in the cytosol. NAD transhydrogenase (EC 1.6.1.1, 1.6.1.2, 1.6.1.3), no gene assigned.
- H+ + Nicotinamide adenine dinucleotide phosphate - reduced + Oxidized thioredoxin → Nicotinamide adenine dinucleotide phosphate + Reduced thioredoxin in the cytosol. thioredoxin reductase (NADPH) (EC 1.6.4.5, 1.8.1.9), no gene assigned.
- 4 H+ [cytosol] + Nicotinamide adenine dinucleotide - reduced [cytosol] + Plastoquinone [thylakoid lumen] → Nicotinamide adenine dinucleotide [cytosol] + 3 H+ [thylakoid lumen] + Plastoquinol [thylakoid lumen]. NAD(P)H dehydrogenase (plastoquinone-8 & 3 protons) (tilacoide), no gene assigned.
- Ubiquinone-8 [cytosol] + FADH2 [extracellular space] ⇌ Ubiquinol-8 [cytosol] + Flavin adenine dinucleotide oxidized [cytosol]. Succinate dehyrdogenase, no gene assigned.
- 3 ADP [cytosol] + 3 Phosphate [cytosol] + 14 H+ [thylakoid lumen] → 3 ATP [cytosol] + 11 H+ [cytosol] + 3 H2O [cytosol]. ATP synthetase(u), no gene assigned.
- H+ [cytosol] + Nicotinamide adenine dinucleotide - reduced [cytosol] + Plastoquinone [thylakoid lumen] → Nicotinamide adenine dinucleotide [cytosol] + Plastoquinol [thylakoid lumen]. NADH dehydrogenase 2 (plastoquinone-8) (tilacoide), no gene assigned.
- H+ + Nicotinamide adenine dinucleotide - reduced + Ubiquinone-8 → Nicotinamide adenine dinucleotide + Ubiquinol-8 in the cytosol. NADH dehydrogenase (ubiquinone-8 ), no gene assigned.
- 4 H+ [cytosol] + Nicotinamide adenine dinucleotide phosphate - reduced [cytosol] + Plastoquinone [periplasm] → Nicotinamide adenine dinucleotide phosphate [cytosol] + 3 H+ [periplasm] + Plastoquinol [periplasm]. NAD(P)H dehydrogenase (plastoquinone-8 & 3 protons) (periplasm), no gene assigned.
- 2 H+ [cytosol] + Plastoquinol [periplasm] + 2 Ferricytochrome c6 [periplasm] → 4 H+ [periplasm] + Plastoquinone [periplasm] + 2 Ferrocytochrome c6 [periplasm]. cytochrome b6/f complex periplasm, no gene assigned.
- 4 H+ [cytosol] + 2 Ferrocytochrome c6 [periplasm] + 0.5 O2 [periplasm] → 2 H+ [periplasm] + 2 Ferricytochrome c6 [periplasm] + H2O [periplasm]. cytochrome c oxidase, synechocystis (2 protons), no gene assigned.
- 4 H+ [cytosol] + Nicotinamide adenine dinucleotide - reduced [cytosol] + Plastoquinone [periplasm] → Nicotinamide adenine dinucleotide [cytosol] + 3 H+ [periplasm] + Plastoquinol [periplasm]. NAD(P)H dehydrogenase (plastoquinone-8 & 3 protons) (periplasm), no gene assigned.
- Plastoquinol + 0.5 O2 → Plastoquinone + H2O in the periplasm. cytochrome oxidase bd (plastocianine-8_ 2 protons) (periplasm), no gene assigned.
- 2 H+ [cytosol] + 2 Plastocyanin(Cu2+) [periplasm] + Plastoquinol [periplasm] → 4 H+ [periplasm] + 2 Plastocyanin(Cu+) [periplasm] + Plastoquinone [periplasm]. cytochrome b6/f complex periplasm, no gene assigned.
- 4 H+ [cytosol] + 2 Plastocyanin(Cu+) [periplasm] + 0.5 O2 [periplasm] → 2 H+ [periplasm] + 2 Plastocyanin(Cu2+) [periplasm] + H2O [periplasm]. cytochrome c oxidase, synechocystis (2 protons periplasm), no gene assigned.